Reactions with no subsystem in Leptospira interrogans serovar Lai str. 56601
Subsystem of No description (dengxiao01/model_contorl), a genome-scale metabolic model of Leptospira interrogans serovar Lai str. 56601. It holds 85 reactions and 86 genes.

reaction | equation | compartment | EC | gene rule | PMID
mnxr113436 | NADH + CO2 + 4-methyl-2-oxopentanoate <-> (2R,3S)-3-isopropylmalate + NAD(+) | generic compartment 1 | 1.1.1.85 | leuB;LA_2152 | -
mnxr113536 | (2S)-2-isopropylmalate <-> (2R,3S)-3-isopropylmalate | generic compartment 1 | 4.2.1.33 | leuC;LA_2095 or leuD;LA_2096 | -
mnxr168371 | N(6)-acetyl-L-lysyl-[protein] + NAD(+) + H2O <-> L-lysyl-[protein] + nicotinamide + 2''-O-acetyl-ADP-D-ribose | generic compartment 1 | 2.3.1.286 | cobB;LA_2253 | -
mnxr165895 | octanoyl-[ACP] + L-lysyl-[protein] <-> holo-[ACP] + N(6)-octanoyl-L-lysyl-[protein] | generic compartment 1 | 2.3.1.181 | lipB;LA_1731 | -
mnxr165507 | holo-[ACP] + adenosine 3',5'-bisphosphate <-> apo-[ACP] + CoA | generic compartment 1 | 2.7.8.7 | acpS;LA_3302 | -
mnxr168153 | a fatty acyl-[ACP] + phosphate <-> holo-[ACP] + an acyl phosphate | generic compartment 1 | 2.3.1.274 | plsX;LA_1264 | -
mnxr165696 | an acyl phosphate + H2O <-> a carboxylate + phosphate | generic compartment 1 | 3.6.1.7 | acyP;LA_3975 | -
mnxr165815 | 2 oxidized [2Fe-2S]-[ferredoxin] + [[Fe-S] cluster scaffold protein carrying a second [4Fe-4S](2+) cluster] + N(6)-octanoyl-L-lysyl-[protein] + 2 (S)-S-adenosyl-L-methionine <-> 2 reduced [2Fe-2S]-[ferredoxin] + (R)-N(6)-dihydrolipoyl-L-lysyl-[protein] + [[Fe-S] cluster scaffold protein] + 2 5'-deoxyadenosine + 2 hydrogen sulfide + 4 Fe(3+) + 2 L-methionine | generic compartment 1 | 2.8.1.8 | lipA;LA_2292 | -
mnxr166186 | (4R,5S)-dethiobiotin + 2 reduced [2Fe-2S]-[ferredoxin] + [sulfur carrier]-SH + 2 (S)-S-adenosyl-L-methionine <-> 2 oxidized [2Fe-2S]-[ferredoxin] + [sulfur carrier]-H + 2 5'-deoxyadenosine + biotin + 2 L-methionine | generic compartment 1 | 2.8.1.6 | bioB;LA_2143 | -
mnxr166356 | 2 oxidized [2Fe-2S]-[ferredoxin] + isopentenyl diphosphate + H2O <-> 2 reduced [2Fe-2S]-[ferredoxin] + (2E)-4-hydroxy-3-methylbut-2-enyl diphosphate | generic compartment 1 | 1.17.7.4 | ispH;lytB;LA_2420 | -
mnxr166373 | 2 oxidized [2Fe-2S]-[ferredoxin] + dimethylallyl diphosphate + H2O <-> 2 reduced [2Fe-2S]-[ferredoxin] + (2E)-4-hydroxy-3-methylbut-2-enyl diphosphate | generic compartment 1 | 1.17.7.4 | ispH;lytB;LA_2420 | -
mnxr168241 | 2 oxidized [2Fe-2S]-[ferredoxin] + 2-methyladenosine(2503) in 23S rRNA + S-adenosyl-L-homocysteine + 5'-deoxyadenosine + L-methionine <-> 2 reduced [2Fe-2S]-[ferredoxin] + adenosine(2503) in 23S rRNA + 2 (S)-S-adenosyl-L-methionine | generic compartment 1 | 2.1.1.192 | rlmN;LA_0841 | -
mnxr168323 | 2 oxidized [2Fe-2S]-[ferredoxin] + 2-methyladenosine(37) in tRNA + S-adenosyl-L-homocysteine + 5'-deoxyadenosine + L-methionine <-> 2 reduced [2Fe-2S]-[ferredoxin] + adenosine(37) in tRNA + 2 (S)-S-adenosyl-L-methionine | generic compartment 1 | 2.1.1.192 | rlmN;LA_0841 | -
mnxr166489 | adenosine(37) in tRNA + dimethylallyl diphosphate <-> N(6)-dimethylallyladenosine(37) in tRNA + diphosphate | generic compartment 1 | 2.5.1.75 | miaA;LA_1516 | -
mnxr167258 | N(6)-dimethylallyladenosine(37) in tRNA + [sulfur carrier]-SH + 2 (S)-S-adenosyl-L-methionine + AH2 <-> 2-methylsulfanyl-N(6)-dimethylallyladenosine(37) in tRNA + [sulfur carrier]-H + S-adenosyl-L-homocysteine + 5'-deoxyadenosine + A + L-methionine | generic compartment 1 | 2.8.4.3 | miaB;LA_1105 | -
mnxr167263 | 3-methylsulfanyl-L-aspartate(89)-[ribosomal protein uS12]-hydrogen + [sulfur carrier]-H + S-adenosyl-L-homocysteine + 5'-deoxyadenosine + A + L-methionine <-> L-aspartate(89)-[ribosomal protein uS12]-hydrogen + [sulfur carrier]-SH + 2 (S)-S-adenosyl-L-methionine + AH2 | generic compartment 1 | 2.8.4.4 | rimO;LA_1138 | -
mnxr166029 | 5-methylaminomethyl-2-thiouridine(34) in tRNA + S-adenosyl-L-homocysteine <-> 5-aminomethyl-2-thiouridine(34) in tRNA + (S)-S-adenosyl-L-methionine | generic compartment 1 | 2.1.1.61 | mnmC;LA_3551 | -
mnxr167225 | guanosine(37) in tRNA + (S)-S-adenosyl-L-methionine <-> N(1)-methylguanosine(37) in tRNA + S-adenosyl-L-homocysteine | generic compartment 1 | 2.1.1.228 | trmD;LA_2388 | -
mnxr168197 | a menaquinol + S-adenosyl-L-homocysteine <-> a 2-demethylmenaquinol + (S)-S-adenosyl-L-methionine | generic compartment 1 | 2.1.1.163 | menG;LB_215 | -
mnxr168206 | N(7)-methylguanosine(46) in tRNA + S-adenosyl-L-homocysteine <-> guanosine(46) in tRNA + (S)-S-adenosyl-L-methionine | generic compartment 1 | 2.1.1.33 | trmB;LA_0140 | -
mnxr168236 | L-glutaminyl-[peptide chain release factor] + (S)-S-adenosyl-L-methionine <-> N(5)-methyl-L-glutaminyl-[peptide chain release factor] + S-adenosyl-L-homocysteine | generic compartment 1 | 2.1.1.297 | prmC;hemK;LA_0308 | -
mnxr168244 | cytidine(1402) in 16S rRNA + (S)-S-adenosyl-L-methionine <-> N(4)-methylcytidine(1402) in 16S rRNA + S-adenosyl-L-homocysteine | generic compartment 1 | 2.1.1.199 | rsmH;mraW;LA_2045 | -
mnxr170231 | N(6),N(6),N(6)-trimethyl-L-lysyl-[protein] + 3 S-adenosyl-L-homocysteine <-> L-lysyl-[protein] + 3 (S)-S-adenosyl-L-methionine | generic compartment 1 | - | prmA;LA_1391 | -
mnxr169075 | N(6)-succinyl-L-lysyl-[protein] + NAD(+) + H2O <-> L-lysyl-[protein] + 2''-O-succinyl-ADP-D-ribose + nicotinamide | generic compartment 1 | - | cobB;LA_2253 | -
mnxr168982 | L-cysteinyl-[protein] + 2-thiouridine(34) in tRNA + diphosphate + A + AMP <-> S-sulfanyl-L-cysteinyl-[protein] + uridine(34) in tRNA + AH2 + ATP | generic compartment 1 | 2.8.1.13 | mnmA;trmU;LA_1487 | -
mnxr165600 | tRNA(Met) + ATP + L-methionine <-> diphosphate + AMP + L-Methionyl-tRNA (Met) | generic compartment 1 | 6.1.1.10 | metG;LA_3918 | -
mnxr167256 | adenosine(37) in tRNA + L-threonylcarbamoyladenylate <-> N(6)-L-threonylcarbamoyladenosine(37) in tRNA + AMP | generic compartment 1 | 2.3.1.234 | tsaD;gcp;LA_1450 | -
mnxr168366 | reduced + 2-C-methyl-D-erythritol 2,4-cyclic diphosphate <-> oxidized + (2E)-4-hydroxy-3-methylbut-2-enyl diphosphate + H2O | generic compartment 1 | 1.17.7.3 | ispG;gcpE;LA_3160 | -
mnxr165842 | (R)-N(6)-dihydrolipoyl-L-lysyl-[protein] + (6R)-5,10-methylene-5,6,7,8-tetrahydrofolate + NH4(+) <-> (R)-N(6)-(S(8)-aminomethyldihydrolipoyl)-L-lysyl-[protein] + (6S)-5,6,7,8-tetrahydrofolate | generic compartment 1 | 2.1.2.10 | gcvT;LA_0362 | -
mnxr166347 | N-formyl-L-methionyl-tRNA(fMet) + (6S)-5,6,7,8-tetrahydrofolate <-> L-methionyl-tRNA(fMet) + (6S)-10-formyltetrahydrofolate | generic compartment 1 | 2.1.2.9 | fmt;LA_2396 | -
mnxr165396 | tRNA(Tyr) + ATP + L-tyrosine <-> diphosphate + AMP + L-Tyrosyl-tRNA(Tyr) | generic compartment 1 | 6.1.1.1 | tyrS;LA_2237 | -
mnxr165425 | tRNA(Val) + L-valine + ATP <-> diphosphate + AMP + L-Valyl-tRNA(Val) | generic compartment 1 | 6.1.1.9 | valS;LA_3763 | -
mnxr165442 | tRNA(Ile) + ATP + L-isoleucine <-> diphosphate + AMP + L-Isoleucyl-tRNA(Ile) | generic compartment 1 | 6.1.1.5 | ileS;LA_1325 | -
mnxr165450 | tRNA(Asn) + L-asparagine + ATP <-> diphosphate + AMP + L-Asparaginyl-tRNA(Asn) | generic compartment 1 | 6.1.1.22 | asnS;LA_1866 | -
mnxr165672 | L-aspartyl-tRNA(Asn) + L-glutamine + ATP + H2O <-> ADP + L-glutamate + L-Asparaginyl-tRNA(Asn) + phosphate | generic compartment 1 | 6.3.5.6 | gatB;LA_0256 or gatC;LA_2508 | -
mnxr165884 | L-glutamyl-tRNA(Gln) + L-glutamine + ATP + H2O <-> ADP + L-glutamate + L-Glutaminyl-tRNA(Gln) + phosphate | generic compartment 1 | 6.3.5.7 | gatA;LA_2507 or gatB;LA_0256 or gatC;LA_2508 | -
mnxr166281 | tRNA(Glu) + ATP + L-glutamate <-> diphosphate + AMP + L-Glutamyl-tRNA(Glu) | generic compartment 1 | 6.1.1.17 | gltX;LA_4190 | -
mnxr165490 | aldehydo-D-glucose 6-phosphate <-> keto-D-fructose 6-phosphate | generic compartment 1 | 5.3.1.9 | pgi;LA_3888 | -
mnxr165515 | [dihydrolipoyllysine-residue succinyltransferase]-(R)-N(6)-lipoyl-L-lysine + 2-oxoglutarate <-> [dihydrolipoyllysine-residue succinyltransferase]-(R)-N(6)-(S(8)-succinyldihydrolipoyl)-L-lysine + CO2 | generic compartment 1 | 1.2.4.2 | sucA;odhA;LA_1224 | -
mnxr165522 | tRNA(Ser) + ATP + L-serine <-> L-seryl-tRNA(Ser) + diphosphate + AMP | generic compartment 1 | 6.1.1.11 | serS;LA_4339 | -
mnxr165537 | tRNA(Ala) + L-alanine + ATP <-> diphosphate + AMP + L-Alanyl-tRNA(Ala) | generic compartment 1 | 6.1.1.7 | alaS;LA_3407 | -
mnxr165659 | tRNA(Pro) + L-proline + ATP <-> diphosphate + AMP + L-Prolyl-tRNA(Pro) | generic compartment 1 | 6.1.1.15 | proS;LA_3290 | -
mnxr165773 | tRNA(Gly) + glycine + ATP <-> diphosphate + AMP + Glycyl-tRNA(Gly) | generic compartment 1 | 6.1.1.14 | glyQS;glyS;LA_1388 | -
mnxr165805 | L-glutaminyl-[protein] + H2O <-> L-glutamyl-[protein] + NH4(+) | generic compartment 1 | 3.5.1.44 | cheB1;LA_1252 or cheB2;LA_1744 or cheB3;LA_2429 or cheD1;LA_2428 or cheD2;LB_125 | -
mnxr166262 | L-glutamyl-[protein] + methanol <-> [protein]-L-glutamate 5-O-methyl ester + H2O | generic compartment 1 | 3.1.1.61 | cheB1;LA_1252 or cheB2;LA_1744 or cheB3;LA_2429 | -
mnxr165870 | tRNA(His) + L-histidine + ATP <-> diphosphate + AMP + L-Histidyl-tRNA(His) | generic compartment 1 | 6.1.1.21 | hisS;LA_0054 | -
mnxr165903 | tRNA(Cys) + ATP + L-cysteine <-> diphosphate + AMP + L-Cysteinyl-tRNA(Cys) | generic compartment 1 | 6.1.1.16 | cysS;LA_1863 | -
mnxr165929 | ATP + a ribonucleoside 5'-diphosphate <-> ADP + a ribonucleoside 5'-triphosphate | generic compartment 1 | 2.7.4.6 | ndk;LA_4168 | -
mnxr166137 | RNA(n) + a ribonucleoside 5'-triphosphate <-> RNA(n+1) + diphosphate | generic compartment 1 | 2.7.7.48, 2.7.7.6 | rpoA;LA_0765 or rpoB;LA_3420 or rpoC;LA_3419 | -
mnxr166188 | RNA(n) + a ribonucleoside 5'-diphosphate <-> RNA(n+1) + phosphate | generic compartment 1 | 2.7.7.8 | pnp;LA_0947 | -
mnxr166011 | an N-acylsphing-4-enine + phosphocholine <-> a sphingomyelin + H2O | generic compartment 1 | 3.1.4.12 | sph1;LA_1027 or sph2;LA_1029 | -
mnxr166034 | tRNA(Asp) + L-aspartate + ATP <-> diphosphate + AMP + L-Aspartyl-tRNA(Asp) | generic compartment 1 | 6.1.1.12 | aspS;LA_1680 | -
mnxr166047 | alpha-D-ribose 1-phosphate + a purine nucleobase <-> a purine D-ribonucleoside + phosphate | generic compartment 1 | 2.4.2.1 | ppnP;LA_0973 | -
mnxr166084 | tRNA(Arg) + ATP + L-arginine <-> diphosphate + AMP + L-Arginyl-tRNA(Arg) | generic compartment 1 | 6.1.1.19 | argS;LA_1688 | -
mnxr166108 | L-lysyl-tRNA(Lys) + diphosphate + AMP <-> tRNA(Lys) + L-lysine + ATP | generic compartment 1 | 6.1.1.6 | lysS;LA_1995 | -
mnxr168393 | cytidine(34) in tRNA(Ile2) + L-lysine + ATP <-> lysidine(34) in tRNA(Ile2) + diphosphate + AMP | generic compartment 1 | 6.3.4.19 | tilS;LA_0145 | -
mnxr166205 | uridine(38/39/40) in tRNA <-> pseudouridine(38/39/40) in tRNA | generic compartment 1 | 5.4.99.12 | truA;LA_2740 | -
mnxr166263 | [thioredoxin]-dithiol + a ribonucleoside 5'-diphosphate <-> [thioredoxin]-disulfide + a 2'-deoxyribonucleoside 5'-diphosphate + H2O | generic compartment 1 | 1.17.4.1 | nrdJ;LA_2360 | -
mnxr166328 | [thioredoxin]-dithiol + L-methionyl-(R)-S-oxide-[protein] <-> [thioredoxin]-disulfide + L-methionyl-[protein] + H2O | generic compartment 1 | 1.8.4.12 | msrB;LA_0824 | -
mnxr171840 | [thioredoxin]-dithiol + a hydroperoxide <-> [thioredoxin]-disulfide + a ribonucleoside + H2O | generic compartment 1 | 1.11.1.24 | tpx;LA_0862 | -
mnxr168549 | ATP + a 2'-deoxyribonucleoside 5'-diphosphate <-> ADP + a 2'-deoxyribonucleoside 5'-triphosphate | generic compartment 1 | 2.7.4.6 | ndk;LA_4168 | -
mnxr166212 | DNA(n) + a 2'-deoxyribonucleoside 5'-triphosphate <-> DNA(n+1) + diphosphate | generic compartment 1 | 2.7.7.31, 2.7.7.49, 2.7.7.7 | dinB;LA_0503 | -
mnxr166276 | CTP + 3-deoxy-alpha-D-manno-oct-2-ulosonate <-> CMP-3-deoxy-beta-D-manno-octulosonate + diphosphate | generic compartment 1 | 2.7.7.38 | kdsB;LA_3573 | -
mnxr166324 | guanosine(34) in tRNA + 7-aminomethyl-7-carbaguanine <-> 7-aminomethyl-7-carbaguanosine(34) in tRNA + guanine | generic compartment 1 | 2.4.2.29 | tgt;LA_3095 | -
mnxr166338 | N(6)-lipoyl-L-lysyl-[glycine-cleavage complex H protein] + glycine <-> (R)-N(6)-(S(8)-aminomethyldihydrolipoyl)-L-lysyl-[glycine-cleavage complex H protein] + CO2 | generic compartment 1 | 1.4.4.2 | gcvP;LA_0360 | -
mnxr166349 | N-terminal N-formyl-L-methionyl-[peptide] + H2O <-> N-terminal L-methionyl-[peptide] + formate | generic compartment 1 | 3.5.1.88 | def;pdf;LA_2438 | -
mnxr166363 | tRNA(Thr) + L-threonine + ATP <-> diphosphate + AMP + L-Threonyl-tRNA(Thr) | generic compartment 1 | 6.1.1.3 | thrS;LA_1240 | -
mnxr166461 | 6,7-dimethyl-8-(1-D-ribityl)lumazine + H(+) + phosphate + 2 H2O <-> (2S)-2-hydroxy-3-oxobutyl phosphate + 5-amino-6-(D-ribitylamino)uracil | generic compartment 1 | 2.5.1.78 | ribH;LA_0463 | -
mnxr166509 | D-glycero-alpha-D-manno-heptose 7-phosphate + D-glycero-beta-D-manno-heptose 7-phosphate <-> 2 D-sedoheptulose 7-phosphate | generic compartment 1 | 5.3.1.28 | gmhA;lpcA2;LA_2092 | -
mnxr168179 | uridine(55) in tRNA <-> pseudouridine(55) in tRNA | generic compartment 1 | 5.4.99.25 | truB;LA_0945 | -
mnxr168181 | uridine(13) in tRNA <-> pseudouridine(13) in tRNA | generic compartment 1 | 5.4.99.27 | truD;LA_0523 | -
mnxr168189 | tRNA(Sec) + ATP + L-serine <-> L-seryl-tRNA(Sec) + diphosphate + AMP | generic compartment 1 | 6.1.1.11 | serS;LA_4339 | -
mnxr168911 | [HPr protein]-L-serine + ATP <-> [HPr protein]-O-phospho-L-serine + ADP | generic compartment 1 | - | hprK;LA_2403 | -
mnxr168912 | [HPr protein]-L-serine + diphosphate <-> [HPr protein]-O-phospho-L-serine + phosphate | generic compartment 1 | - | hprK;LA_2403 | -
mnxr169169 | N-terminal S-1,2-diacyl-sn-glyceryl-L-cysteinyl-[lipoprotein] + a glycerophospholipid <-> N-acyl-S-1,2-diacyl-sn-glyceryl-L-cysteinyl-[lipoprotein] + a 2-acyl-sn-glycero-3-phospholipid | generic compartment 1 | 2.3.1.269 | lnt1;LA_1124 or lnt2;LA_4078 | -
mnxr170284 | tRNA + an N-acyl-L-amino acid <-> N-acyl-L-alpha-aminoacyl-tRNA + H2O | generic compartment 1 | 3.1.1.29 | pth;LA_2349 | -
mnxr170772 | L-cysteinyl-[prolipoprotein] + 1,2-diacyl-sn-glycero-3-phospho-(1'-sn-glycerol) <-> S-1,2-diacyl-sn-glyceryl-L-cysteinyl-[prolipoprotein] + sn-glycerol 1-phosphate | generic compartment 1 | 2.5.1.145 | lgt;LA_3004 | -
reac80699395 | [protein]-peptidylproline (omega=0) <-> [protein]-peptidylproline (omega=180) | generic compartment 1 | - | tig;LA_2560 | -
mnxr165482 | tRNA(Leu) + L-leucine + ATP <-> diphosphate + AMP + L-Leucyl-tRNA(Leu) | generic compartment 1 | 6.1.1.4 | leuS;LA_3714 | -
mnxr165527 | N-terminal L-lysyl-[protein] + L-Leucyl-tRNA(Leu) <-> N-terminal L-leucyl-L-lysyl-[protein] + tRNA(Leu) | generic compartment 1 | 2.3.2.6 | aat;LA_0108 | -
mnxr169497 | N-terminal L-leucyl-L-glutamyl-[protein] + tRNA(Leu) <-> N-terminal L-glutamyl-[protein] + L-Leucyl-tRNA(Leu) | generic compartment 1 | 2.3.2.29 | bpt;LA_1974 | -
mnxr169498 | N-terminal L-leucyl-L-arginyl-[protein] + tRNA(Leu) <-> N-terminal L-arginyl-[protein] + L-Leucyl-tRNA(Leu) | generic compartment 1 | 2.3.2.6 | aat;LA_0108 | -
mnxr169499 | N-terminal L-aspartyl-[protein] + L-Leucyl-tRNA(Leu) <-> N-terminal L-leucyl-L-aspartyl-[protein] + tRNA(Leu) | generic compartment 1 | 2.3.2.29 | bpt;LA_1974 | -
mnxr166021 | tRNA(Phe) + ATP + L-phenylalanine <-> diphosphate + AMP + L-Phenylalanyl-tRNA(Phe) | generic compartment 1 | 6.1.1.20 | pheS;LA_4150 or pheT;LA_4035 | -
mnxr168370 | an N-terminal L-alpha-aminoacyl-[protein] + L-Phenylalanyl-tRNA(Phe) <-> an N-terminal L-phenylalanyl-L-alpha-aminoacyl-[protein] + tRNA(Phe) | generic compartment 1 | 2.3.2.6 | aat;LA_0108 | -

Genes: leuB;LA_2152, leuC;LA_2095, leuD;LA_2096, tyrS;LA_2237, valS;LA_3763, ileS;LA_1325, asnS;LA_1866, leuS;LA_3714, pgi;LA_3888, acpS;LA_3302, sucA;odhA;LA_1224, serS;LA_4339, aat;LA_0108, alaS;LA_3407, metG;LA_3918, proS;LA_3290, gatB;LA_0256, gatC;LA_2508, acyP;LA_3975, glyQS;glyS;LA_1388, cheB1;LA_1252, cheB2;LA_1744, cheB3;LA_2429, cheD1;LA_2428, cheD2;LB_125, lipA;LA_2292, gcvT;LA_0362, hisS;LA_0054, gatA;LA_2507, lipB;LA_1731, cysS;LA_1863, ndk;LA_4168, sph1;LA_1027, sph2;LA_1029, pheS;LA_4150, pheT;LA_4035, mnmC;LA_3551, aspS;LA_1680, ppnP;LA_0973, argS;LA_1688, lysS;LA_1995, rpoA;LA_0765, rpoB;LA_3420, rpoC;LA_3419, bioB;LA_2143, pnp;LA_0947, truA;LA_2740, dinB;LA_0503, nrdJ;LA_2360, kdsB;LA_3573, gltX;LA_4190, tgt;LA_3095, msrB;LA_0824, gcvP;LA_0360, fmt;LA_2396, def;pdf;LA_2438, ispH;lytB;LA_2420, thrS;LA_1240, ribH;LA_0463, miaA;LA_1516, gmhA;lpcA2;LA_2092, trmD;LA_2388, tsaD;gcp;LA_1450, miaB;LA_1105, rimO;LA_1138, plsX;LA_1264, truB;LA_0945, truD;LA_0523, menG;LB_215, trmB;LA_0140, prmC;hemK;LA_0308, rlmN;LA_0841, rsmH;mraW;LA_2045, ispG;gcpE;LA_3160, cobB;LA_2253, tilS;LA_0145, hprK;LA_2403, mnmA;trmU;LA_1487, lnt1;LA_1124, lnt2;LA_4078, bpt;LA_1974, prmA;LA_1391, pth;LA_2349, lgt;LA_3004, tpx;LA_0862, tig;LA_2560